LOS core oligosaccharide biosynthesis in Vibrio vulnificus YJ016
Subsystem of Vibrio vulnificus YJ016 SEED model (ModelSEED/ProjectNotebooks), a genome-scale metabolic model of Vibrio vulnificus YJ016. It holds 5 reactions and 5 genes.

reaction | equation | compartment | EC | gene rule | PMID
rxn03917: sedoheptulose 7-phosphate isomerase | Sedoheptulose7-phosphate <=> D-Glycero-D-manno-heptose7-phosphate | cytosol | 5.-.-.- | peg.2586 or peg.670 | -
rxn03918: D-glycero-D-manno-heptose 7-phosphate kinase | ATP + D-Glycero-D-manno-heptose7-phosphate <=> ADP + D-Glycero-D-manno-heptose1-7-bisphosphate | cytosol | 2.7.-.- | peg.5302 | -
rxn03919: D-glycero-D-manno-heptose 1,7-bisphosphate phosphatase | H2O + D-Glycero-D-manno-heptose1-7-bisphosphate => Phosphate + H+ + D-Glycero-D-manno-heptose1-phosphate | cytosol | 3.1.-.- | peg.961 | -
rxn03916: D-glycero-D-manno-hepose 1-phosphate adenyltransferase | ATP + D-Glycero-D-manno-heptose1-phosphate <=> PPi + ADP-D-glycero-D-manno-heptose | cytosol | 2.7.-.- | peg.5302 | -
rxn03511: ADP-D-glycero-D-manno-heptose 6-epimerase | ADP-D-glycero-D-manno-heptose <=> ADP-L-glycero-D-manno-heptose | cytosol | 5.1.3.20 | peg.395 | -

Genes: peg.5302, peg.395, peg.961, peg.2586, peg.670